output_orthofinder_from_ec042 (PaulineGHG/aucomana): fucose degradation
Organism: an organism or community that the file does not name
3 reactions and 3 genes.

1. L-fucose isomerase
   α-L-fucopyranose ⇌ L-fuculose  (cytosol)
   Genes: UTI89_C3174

2. L-fuculokinase
   L-fuculose + ATP → H+ + L-fuculose 1-phosphate + ADP  (cytosol)
   Genes: UTI89_C3175

3. L-fuculose phosphate aldolase
   L-fuculose 1-phosphate → glycerone phosphate + (S)-lactaldehyde  (cytosol)
   Genes: UTI89_C3171